One subsystem of Brevundimonas-naejangsanensis (paromita98/RECONSTRUCTION-OF-GENOME-SCALE-METABOLIC-MODEL), a genome-scale metabolic model of Brevundimonas naejangsanensis: 24 reactions and 6 genes.

reaction | equation | compartment | EC | gene rule | PMID
2,5-dioxopentanoate:NADP+ 5-oxidoreductase | H2O + NADP + 2,5-Dioxopentanoate <-> 2 H+ + NADPH + 2-Oxoglutarate | cytosol | 1.2.1.26 | NZ_CP032707_1_1326563_1327969 or NZ_CP032707_1_1634255_1632834 or NZ_CP032707_1_2027115_2025856 | -
Acetaldehyde:NAD+ oxidoreductase | H2O + NAD + Acetaldehyde -> 2 H+ + NADH + Acetate | cytosol | 1.2.1.5 | NZ_CP032707_1_1326563_1327969 or NZ_CP032707_1_1634255_1632834 or NZ_CP032707_1_2027295_2025856 | -
3-aminopropanal:NAD+ oxidoreductase | 2 H+ + NADH + beta-Alanine <-> H2O + NAD + 3-Aminopropanal | cytosol | 1.2.1.5 | NZ_CP032707_1_1326563_1327969 or NZ_CP032707_1_1634255_1632834 or NZ_CP032707_1_2027295_2025856 | -
D-Glyceraldehyde:NAD+ oxidoreductase | H2O + NAD + D-Glyceraldehyde -> 2 H+ + NADH + Glycerate | cytosol | 1.2.1.3, 1.1.1.70 | NZ_CP032707_1_1326563_1327969 or NZ_CP032707_1_1634255_1632834 or NZ_CP032707_1_2027295_2025856 | -
4-Aminobutyraldehyde:NAD+ oxidoreductase | H2O + NADP + 4-Aminobutanal -> 2 H+ + NADPH + GABA | cytosol | 1.2.1.3, 1.1.1.70 | NZ_CP032707_1_1326563_1327969 or NZ_CP032707_1_1634255_1632834 or NZ_CP032707_1_2027295_2025856 | -
4-aminobutanal:NAD+ 1-oxidoreductase | H2O + NAD + 4-Aminobutanal -> 2 H+ + NADH + GABA | cytosol | 1.2.1.3, 1.1.1.70 | NZ_CP032707_1_1326563_1327969 or NZ_CP032707_1_1634255_1632834 or NZ_CP032707_1_2027295_2025856 | -
indole-3-ethanol:NADP+ oxidoreductase | NADP + Tryptophol <-> H+ + NADPH + Indoleacetaldehyde | cytosol | 1.1.1.2 | NZ_CP032707_1_615038_616054 | -
Indole-3-acetaldehyde:NAD+ oxidoreductase | H2O + NAD + Indoleacetaldehyde <-> 2 H+ + NADH + Indoleacetate | cytosol | 1.2.1.3, 1.1.1.70 | NZ_CP032707_1_1326563_1327969 or NZ_CP032707_1_1634255_1632834 or NZ_CP032707_1_2027295_2025856 | -
2-Propyn-1-al:NAD+ oxidoreductase | H2O + NAD + 2-Propyn-1-al <-> 2 H+ + NADH + Propynoate | cytosol | 1.2.1.3, 1.1.1.70 | NZ_CP032707_1_1326563_1327969 or NZ_CP032707_1_1634255_1632834 or NZ_CP032707_1_2027295_2025856 | -
D-Glucuronolactone:NAD+ oxidoreductase | 2 H2O + NAD + Glucurone -> 3 H+ + NADH + D-Glucarate | cytosol | 1.2.1.3, 1.1.1.70 | NZ_CP032707_1_1326563_1327969 or NZ_CP032707_1_1634255_1632834 or NZ_CP032707_1_2027295_2025856 | -
4-Trimethylammoniobutanal:NAD+ 1-oxidoreductase | H2O + NAD + 4-Trimethylammoniobutanal <-> 2 H+ + NADH + gamma-butyrobetaine | cytosol | 1.2.1.47 | NZ_CP032707_1_1326563_1327969 or NZ_CP032707_1_1634273_1632831 or NZ_CP032707_1_2027115_2025856 | -
3,4-Dihydroxyphenylacetaldehyde:NAD+ oxidoreductase | H2O + NAD + Protocatechuatealdehyde <-> 2 H+ + NADH + Homoprotocatechuate | cytosol | 1.2.1.29 | NZ_CP032707_1_1326563_1327969 or NZ_CP032707_1_1634255_1632834 or NZ_CP032707_1_2027295_2025856 | -
(S)-Methylmalonate semialdehyde:NAD+ oxidoreductase | H2O + NAD + 3-Oxo-2-methylpropanoate <-> 2 H+ + NADH + Methylmalonate | cytosol | 1.2.1.3, 1.1.1.70 | NZ_CP032707_1_1326563_1327969 or NZ_CP032707_1_1634255_1632834 or NZ_CP032707_1_2027295_2025856 | -
Imidazole acetaldehyde:NAD+ oxidoreductase | H2O + NAD + Imidazole acetaldehyde <-> 2 H+ + NADH + 4-Imidazoleacetate | cytosol | 1.2.1.3, 1.1.1.70 | NZ_CP032707_1_1326563_1327969 or NZ_CP032707_1_1634255_1632834 or NZ_CP032707_1_2027295_2025856 | -
3alpha,7alpha-Dihydroxy-5beta-cholestan-26-al:NAD+ oxidoreductase | H2O + NAD + 3alpha,7alpha-Dihydroxy-5beta-cholestan-26-al <-> 2 H+ + NADH + 3alpha,7alpha-Dihydroxy-5beta-cholestanate | cytosol | 1.2.1.3, 1.1.1.70 | NZ_CP032707_1_1326563_1327969 or NZ_CP032707_1_1634255_1632834 or NZ_CP032707_1_2027295_2025856 | -
3,4-Dihydroxymandelaldehyde:NAD+ oxidoreductase | H2O + NAD + 3,4-Dihydroxymandelaldehyde <-> 2 H+ + NADH + Dihydroxymandelic acid | cytosol | 1.2.1.5 | NZ_CP032707_1_1326563_1327969 or NZ_CP032707_1_1634255_1632834 or NZ_CP032707_1_2027295_2025856 | -
3-Methoxy-4-hydroxyphenylglycolaldehyde:NAD+ oxidoreductase | H2O + NAD + 3-Methoxy-4-hydroxyphenylglycolaldehyde <-> 2 H+ + NADH + Vanillylmandelic acid | cytosol | 1.2.1.5 | NZ_CP032707_1_1326563_1327969 or NZ_CP032707_1_1634255_1632834 or NZ_CP032707_1_2027295_2025856 | -
5-Hydroxyindoleacetaldehyde:NAD+ oxidoreductase | H2O + NAD + 5-Hydroxyindoleacetaldehyde <-> 2 H+ + NADH + 5-Hydroxyindoleacetate | cytosol | 1.2.1.3, 1.1.1.70 | NZ_CP032707_1_1326563_1327969 or NZ_CP032707_1_1634255_1632834 or NZ_CP032707_1_2027295_2025856 | -
N4-Acetylaminobutanal:NAD+ oxidoreductase | H2O + NAD + N4-Acetylaminobutanal <-> 2 H+ + NADH + 4-Acetamidobutanoate | cytosol | 1.2.1.3, 1.1.1.70 | NZ_CP032707_1_1326563_1327969 or NZ_CP032707_1_1634255_1632834 or NZ_CP032707_1_2027295_2025856 | -
Chloroacetaldehyde:NAD+ oxidoreductase | H2O + NAD + 2-Chloroethanal <-> 2 H+ + NADH + Chloroacetic acid | cytosol | 1.2.1.3, 1.1.1.70 | NZ_CP032707_1_1326563_1327969 or NZ_CP032707_1_1634255_1632834 or NZ_CP032707_1_2027295_2025856 | -
Aldehyde:NAD+ oxidoreductase | H2O + NAD + Perillaldehyde <-> 2 H+ + NADH + Perillic acid | cytosol | 1.2.1.3, 1.1.1.70 | NZ_CP032707_1_1326563_1327969 or NZ_CP032707_1_1634255_1632834 or NZ_CP032707_1_2027295_2025856 | -
1-octanal dehydrogenase (NAD+) | H2O + NAD + octanal <-> 2 H+ + NADH + octanoate | cytosol | 1.2.1.3, 1.1.1.70 | NZ_CP032707_1_1326563_1327969 or NZ_CP032707_1_1634255_1632834 or NZ_CP032707_1_2027295_2025856 | -
fatty aldehyde dehydrogenase | H2O + NAD + 1-Octanal <-> 2 H+ + NADH + octanoate | cytosol | 1.2.1.3, 1.1.1.70 | NZ_CP032707_1_1326563_1327969 or NZ_CP032707_1_1634255_1632834 or NZ_CP032707_1_2027295_2025856 | -
3-Butyn-1-al:NAD+ oxidoreductase | H2O + NAD + 3-Butyn-1-al <-> 2 H+ + NADH + 3-Butynoate | cytosol | 1.2.1.3, 1.1.1.70 | NZ_CP032707_1_1326563_1327969 or NZ_CP032707_1_1634255_1632834 or NZ_CP032707_1_2027295_2025856 | -

Subsystem: L-tryptophan degradation X (mammalian, via tryptamine)